N2E2_metabolic_model_Dmed_v2_KBase_model (oerbilgin/sandbox): Ascorbate and aldarate metabolism
Organism: an organism or community that the file does not name
9 reactions and 11 genes.
The model file names no subsystems; reactions are grouped by the subsystem or pathway that their identifiers have in BiGG, VMH, KEGG or MetaCyc, so a group may be only a fragment of its pathway.

reaction | equation | compartment | EC | gene rule | PMID
L-Arabinono-1,4-lactone lactonohydrolase | H2O + L-Arabinono-1,4-lactone → H+ + L-Arabinonate | cytosol_0 | 3.1.1.15 | N2E2_annotated_genome.CDS.7082 | -
L-Arabinonate hydro-lyase | L-Arabinonate → H2O + 2-Dehydro-3-deoxy-L-pentonate | cytosol_0 | 4.2.1.25 | N2E2_annotated_genome.CDS.7877 | -
2-Dehydro-3-deoxy-L-arabinonate hydro-lyase | 2-Dehydro-3-deoxy-L-pentonate → H2O + 2,5-Dioxopentanoate | cytosol_0 | 4.2.1.141, 4.2.1.43 | N2E2_annotated_genome.CDS.10343 or N2E2_annotated_genome.CDS.10342 | -
galactarate hydro lyase 5 dehydro 4 deoxy D glucarate forming | D-Mucic acid → H2O + 5-Dehydro-4-deoxy-D-glucarate | cytosol_0 | 4.2.1.42 | ((N2E2_annotated_genome.CDS.6531)) or ((N2E2_annotated_genome.CDS.8449 or N2E2_annotated_genome.CDS.9943)) | -
5-Dehydro-4-deoxy-D-glucarate hydro-lyase (decarboxylating) | H+ + 5-Dehydro-4-deoxy-D-glucarate → H2O + CO2 + 2,5-Dioxopentanoate | cytosol_0 | 4.2.1.41 | ((N2E2_annotated_genome.CDS.6534)) or ((N2E2_annotated_genome.CDS.11713)) | -
5-Dehydro-4-deoxy-D-glucarate tartronate-semialdehyde-lyase | 5-Dehydro-4-deoxy-D-glucarate ⇌ Pyruvate + Tartronate semialdehyde | cytosol_0 | 4.1.2.20 | N2E2_annotated_genome.CDS.8409 | -
rxn02346 | Pyruvate + Tartronate semialdehyde ⇌ 2-Dehydro-3-deoxy-D-glucarate | cytosol_0 | 4.1.2.20 | N2E2_annotated_genome.CDS.8409 | -
D-glucarate hydro-lyase | D-Glucarate → H2O + 2-Dehydro-3-deoxy-D-glucarate | cytosol_0 | 4.2.1.40 | N2E2_annotated_genome.CDS.9506 | -
D-Glucarate hydro-lyase | D-Glucarate → H2O + 5-Dehydro-4-deoxy-D-glucarate | cytosol_0 | 4.2.1.40 | N2E2_annotated_genome.CDS.9506 | -

Genes: N2E2_annotated_genome.CDS.7082, N2E2_annotated_genome.CDS.6531, N2E2_annotated_genome.CDS.8449, N2E2_annotated_genome.CDS.9943, N2E2_annotated_genome.CDS.6534, N2E2_annotated_genome.CDS.11713, N2E2_annotated_genome.CDS.7877, N2E2_annotated_genome.CDS.9506, N2E2_annotated_genome.CDS.8409, N2E2_annotated_genome.CDS.10343, N2E2_annotated_genome.CDS.10342